Propanoate metabolism in Ligilactobacillus ruminis
Subsystem of Lactobacillus ruminis strain PEL66 (Tjmoutinho/Lactobacillus), a genome-scale metabolic model of Ligilactobacillus ruminis. It holds 7 reactions and 8 genes.
The model file names no subsystems; reactions are grouped by the subsystem or pathway that their identifiers have in BiGG, VMH, KEGG or MetaCyc, so a group may be only a fragment of its pathway.

- Pyruvate + D-methylmalonyl-CoA <-> Oxaloacetate + Propionyl-CoA in the cytosol. (S)-2-Methyl-3-oxopropanoyl-CoA:pyruvate carboxyltransferase (EC 2.1.3.1), encoded by 1623_._16_._peg_._1250.
- Pyruvate + Malonyl-CoA <-> Acetyl-CoA + Oxaloacetate in the cytosol. Malonyl-CoA:pyruvate carboxytransferase (EC 2.1.3.1), encoded by 1623_._16_._peg_._1250.
- CoA + 2-Oxobutyrate <-> Formate + Propionyl-CoA in the cytosol. propanoyl-CoA:formate C-propanoyltransferase (EC 2.3.1.-, 2.3.1.54), encoded by 1623_._16_._peg_._437.
- Phosphate + Propionyl-CoA <-> CoA + Propionyl phosphate in the cytosol. propanoyl-CoA:phosphate propanoyltransferase (EC 2.3.1.-, 2.3.1.222, 2.3.1.8), encoded by 1623_._16_._peg_._187.
- ATP + Propionate <-> ADP + Propionyl phosphate in the cytosol. ATP:propanoate phosphotransferase (EC 2.7.2.1, 2.7.2.15), encoded by 1623_._16_._peg_._1882 or 1623_._16_._peg_._525.
- NADP + CoA + 3-Oxopropanoate <-> NADPH + H+ + Malonyl-CoA in the cytosol. 3-oxopropanoate:NADP+ oxidoreductase (CoA-malonylating) (EC 1.2.1.-, 1.2.1.18, 1.2.1.75), encoded by 1623_._16_._peg_._1426.
- NAD + 2-Hydroxybutyrate <-> NADH + H+ + 2-Oxobutyrate in the cytosol. 2-Hydroxybutyrate:NAD+ oxidoreductase (EC 1.1.1.27), encoded by 1623_._16_._peg_._1106 or 1623_._16_._peg_._271.

Genes: 1623_._16_._peg_._1250, 1623_._16_._peg_._437, 1623_._16_._peg_._1426, 1623_._16_._peg_._187, 1623_._16_._peg_._1882, 1623_._16_._peg_._525, 1623_._16_._peg_._1106, 1623_._16_._peg_._271